Model Exported from COBRA Toolbox (emilpaulitz/PCM): Water-water cycle (part 34 of 43)
Organism: an organism or community that the file does not name
1219 reactions and 68 genes.

- 2 H2O, water [chloroplast] + 4 H+, proton [chloroplast] + 4 Photon [chloroplast] + 2 Plastoquinone-9 [chloroplast] + 0.00586738 prot_G00210 [chloroplast] + 0.00847227 prot_G00221 [chloroplast] + 0.0043989 prot_G00256 [chloroplast] + 0.00851752 prot_G00338 [chloroplast] + 0.00354605 prot_G00504 [chloroplast] + 0.00411388 prot_G00621 [chloroplast] + 0.00334461 prot_G00713 [chloroplast] + 0.00721216 prot_G01132 [chloroplast] + 0.0106338 prot_G01526 [chloroplast] + 0.0118793 prot_G01573 [chloroplast] + 0.0033811 prot_G01624 [chloroplast] + 0.00330264 prot_G01630 [chloroplast] + 0.0254697 prot_G01643 [chloroplast] + 0.0170967 prot_G01661 [chloroplast] + 0.0112498 prot_G01666 [chloroplast] + 0.00150243 prot_P56781 [chloroplast] + 0.0025454 prot_P56782 [chloroplast] + 0.00239724 prot_P56790 [chloroplast] + 0.00163125 prot_P60129 [chloroplast] + 0.00139477 prot_P61839 [chloroplast] + 0.00161446 prot_P62095 [chloroplast] + 0.00152104 prot_P62100 [chloroplast] + 0.00138054 prot_P62109 [chloroplast] + 0.00172321 prot_P62113 [chloroplast] => O2, oxygen [chloroplast] + 4 H+, proton [thylakoidLumen] + 2 Plastoquinol-9 [chloroplast]. photosystem II (EC 1.10.3.9), encoded by ATIshikawa_CG10200 and ATIshikawa_CG10250 and ATIshikawa_CG10640 and ATIshikawa_CG11170 and ATIshikawa_CG11190 and ATIshikawa_CG11340 and ATIshikawa_1G15610 and ATIshikawa_1G42930 and ATIshikawa_1G60460 and ATIshikawa_1G71010 and ATIshikawa_2G14360 and ATIshikawa_2G29790 and ATIshikawa_3G30240 and ATIshikawa_4G28850 and ATIshikawa_5G64990 and AtCg00070 and AtCg00080 and AtCg00220 and AtCg00300 and AtCg00550 and AtCg00560 and AtCg00570 and AtCg00690 and AtCg00700. KEGG R09503; MetaNetX MNXR112923.
- 2 H2O, water [chloroplast] + 4 H+, proton [chloroplast] + 4 Photon [chloroplast] + 2 Plastoquinone-9 [chloroplast] + 0.00586738 prot_G00210 [chloroplast] + 0.00847227 prot_G00221 [chloroplast] + 0.0043989 prot_G00256 [chloroplast] + 0.00851752 prot_G00338 [chloroplast] + 0.00354605 prot_G00504 [chloroplast] + 0.00411388 prot_G00621 [chloroplast] + 0.00334461 prot_G00713 [chloroplast] + 0.0106049 prot_G00799 [chloroplast] + 0.00747528 prot_G01071 [chloroplast] + 0.0170967 prot_G01548 [chloroplast] + 0.0033811 prot_G01571 [chloroplast] + 0.0118793 prot_G01573 [chloroplast] + 0.00330264 prot_G01630 [chloroplast] + 0.0112498 prot_G01666 [chloroplast] + 0.0254697 prot_G01707 [chloroplast] + 0.00150243 prot_P56781 [chloroplast] + 0.0025454 prot_P56782 [chloroplast] + 0.00239724 prot_P56790 [chloroplast] + 0.00163125 prot_P60129 [chloroplast] + 0.00139477 prot_P61839 [chloroplast] + 0.00161446 prot_P62095 [chloroplast] + 0.00152104 prot_P62100 [chloroplast] + 0.00138054 prot_P62109 [chloroplast] + 0.00172321 prot_P62113 [chloroplast] => O2, oxygen [chloroplast] + 4 H+, proton [thylakoidLumen] + 2 Plastoquinol-9 [chloroplast]. photosystem II (EC 1.10.3.9), encoded by ATIshikawa_CG10200 and ATIshikawa_CG10250 and ATIshikawa_CG10510 and ATIshikawa_CG11170 and ATIshikawa_CG11460 and ATIshikawa_CG11470 and ATIshikawa_1G15610 and ATIshikawa_1G42930 and ATIshikawa_1G60460 and ATIshikawa_1G71010 and ATIshikawa_2G14360 and ATIshikawa_2G29790 and ATIshikawa_3G30240 and ATIshikawa_3G46160 and ATIshikawa_4G14180 and AtCg00070 and AtCg00080 and AtCg00220 and AtCg00300 and AtCg00550 and AtCg00560 and AtCg00570 and AtCg00690 and AtCg00700. KEGG R09503; MetaNetX MNXR112923.
- 2 H2O, water [chloroplast] + 4 H+, proton [chloroplast] + 4 Photon [chloroplast] + 2 Plastoquinone-9 [chloroplast] + 0.00586738 prot_G00210 [chloroplast] + 0.00847227 prot_G00221 [chloroplast] + 0.0043989 prot_G00256 [chloroplast] + 0.00851752 prot_G00338 [chloroplast] + 0.00354605 prot_G00504 [chloroplast] + 0.00411388 prot_G00621 [chloroplast] + 0.00334461 prot_G00713 [chloroplast] + 0.0106049 prot_G00799 [chloroplast] + 0.00747528 prot_G01071 [chloroplast] + 0.0170967 prot_G01548 [chloroplast] + 0.0033811 prot_G01571 [chloroplast] + 0.0118793 prot_G01573 [chloroplast] + 0.00330264 prot_G01630 [chloroplast] + 0.0254391 prot_G01638 [chloroplast] + 0.0112498 prot_G01666 [chloroplast] + 0.00150243 prot_P56781 [chloroplast] + 0.0025454 prot_P56782 [chloroplast] + 0.00239724 prot_P56790 [chloroplast] + 0.00163125 prot_P60129 [chloroplast] + 0.00139477 prot_P61839 [chloroplast] + 0.00161446 prot_P62095 [chloroplast] + 0.00152104 prot_P62100 [chloroplast] + 0.00138054 prot_P62109 [chloroplast] + 0.00172321 prot_P62113 [chloroplast] => O2, oxygen [chloroplast] + 4 H+, proton [thylakoidLumen] + 2 Plastoquinol-9 [chloroplast]. photosystem II (EC 1.10.3.9), encoded by ATIshikawa_CG10200 and ATIshikawa_CG10250 and ATIshikawa_CG10440 and ATIshikawa_CG11170 and ATIshikawa_CG11460 and ATIshikawa_CG11470 and ATIshikawa_1G15610 and ATIshikawa_1G42930 and ATIshikawa_1G60460 and ATIshikawa_1G71010 and ATIshikawa_2G14360 and ATIshikawa_2G29790 and ATIshikawa_3G30240 and ATIshikawa_3G46160 and ATIshikawa_4G14180 and AtCg00070 and AtCg00080 and AtCg00220 and AtCg00300 and AtCg00550 and AtCg00560 and AtCg00570 and AtCg00690 and AtCg00700. KEGG R09503; MetaNetX MNXR112923.
- 2 H2O, water [chloroplast] + 4 H+, proton [chloroplast] + 4 Photon [chloroplast] + 2 Plastoquinone-9 [chloroplast] + 0.00586738 prot_G00210 [chloroplast] + 0.00847227 prot_G00221 [chloroplast] + 0.0043989 prot_G00256 [chloroplast] + 0.00851752 prot_G00338 [chloroplast] + 0.00354605 prot_G00504 [chloroplast] + 0.00411388 prot_G00621 [chloroplast] + 0.00334461 prot_G00713 [chloroplast] + 0.0106049 prot_G00799 [chloroplast] + 0.00747528 prot_G01071 [chloroplast] + 0.0263364 prot_G01553 [chloroplast] + 0.00330264 prot_G01630 [chloroplast] + 0.0170967 prot_G01661 [chloroplast] + 0.0112498 prot_G01666 [chloroplast] + 0.0118793 prot_G01703 [chloroplast] + 0.0033811 prot_G01706 [chloroplast] + 0.00150243 prot_P56781 [chloroplast] + 0.0025454 prot_P56782 [chloroplast] + 0.00239724 prot_P56790 [chloroplast] + 0.00163125 prot_P60129 [chloroplast] + 0.00139477 prot_P61839 [chloroplast] + 0.00161446 prot_P62095 [chloroplast] + 0.00152104 prot_P62100 [chloroplast] + 0.00138054 prot_P62109 [chloroplast] + 0.00172321 prot_P62113 [chloroplast] => O2, oxygen [chloroplast] + 4 H+, proton [thylakoidLumen] + 2 Plastoquinol-9 [chloroplast]. photosystem II (EC 1.10.3.9), encoded by ATIshikawa_CG10140 and ATIshikawa_CG10200 and ATIshikawa_CG10790 and ATIshikawa_CG11170 and ATIshikawa_CG11340 and ATIshikawa_CG11350 and ATIshikawa_1G15610 and ATIshikawa_1G42930 and ATIshikawa_1G60460 and ATIshikawa_1G71010 and ATIshikawa_2G14360 and ATIshikawa_2G29790 and ATIshikawa_3G30240 and ATIshikawa_3G46160 and ATIshikawa_4G14180 and AtCg00070 and AtCg00080 and AtCg00220 and AtCg00300 and AtCg00550 and AtCg00560 and AtCg00570 and AtCg00690 and AtCg00700. KEGG R09503; MetaNetX MNXR112923.
- 2 H2O, water [chloroplast] + 4 H+, proton [chloroplast] + 4 Photon [chloroplast] + 2 Plastoquinone-9 [chloroplast] + 0.00586738 prot_G00210 [chloroplast] + 0.00847227 prot_G00221 [chloroplast] + 0.0043989 prot_G00256 [chloroplast] + 0.00851752 prot_G00338 [chloroplast] + 0.00354605 prot_G00504 [chloroplast] + 0.00411388 prot_G00621 [chloroplast] + 0.00334461 prot_G00713 [chloroplast] + 0.0106049 prot_G00799 [chloroplast] + 0.00747528 prot_G01071 [chloroplast] + 0.0170967 prot_G01548 [chloroplast] + 0.0263364 prot_G01553 [chloroplast] + 0.0118793 prot_G01577 [chloroplast] + 0.00330264 prot_G01630 [chloroplast] + 0.0112498 prot_G01666 [chloroplast] + 0.0033811 prot_G01706 [chloroplast] + 0.00150243 prot_P56781 [chloroplast] + 0.0025454 prot_P56782 [chloroplast] + 0.00239724 prot_P56790 [chloroplast] + 0.00163125 prot_P60129 [chloroplast] + 0.00139477 prot_P61839 [chloroplast] + 0.00161446 prot_P62095 [chloroplast] + 0.00152104 prot_P62100 [chloroplast] + 0.00138054 prot_P62109 [chloroplast] + 0.00172321 prot_P62113 [chloroplast] => O2, oxygen [chloroplast] + 4 H+, proton [thylakoidLumen] + 2 Plastoquinol-9 [chloroplast]. photosystem II (EC 1.10.3.9), encoded by ATIshikawa_CG10010 and ATIshikawa_CG10200 and ATIshikawa_CG10790 and ATIshikawa_CG11170 and ATIshikawa_CG11350 and ATIshikawa_CG11460 and ATIshikawa_1G15610 and ATIshikawa_1G42930 and ATIshikawa_1G60460 and ATIshikawa_1G71010 and ATIshikawa_2G14360 and ATIshikawa_2G29790 and ATIshikawa_3G30240 and ATIshikawa_3G46160 and ATIshikawa_4G14180 and AtCg00070 and AtCg00080 and AtCg00220 and AtCg00300 and AtCg00550 and AtCg00560 and AtCg00570 and AtCg00690 and AtCg00700. KEGG R09503; MetaNetX MNXR112923.
- 2 H2O, water [chloroplast] + 4 H+, proton [chloroplast] + 4 Photon [chloroplast] + 2 Plastoquinone-9 [chloroplast] + 0.00586738 prot_G00210 [chloroplast] + 0.00847227 prot_G00221 [chloroplast] + 0.0043989 prot_G00256 [chloroplast] + 0.00851752 prot_G00338 [chloroplast] + 0.00354605 prot_G00504 [chloroplast] + 0.00411388 prot_G00621 [chloroplast] + 0.00334461 prot_G00713 [chloroplast] + 0.0106049 prot_G00799 [chloroplast] + 0.00747528 prot_G01071 [chloroplast] + 0.0263364 prot_G01553 [chloroplast] + 0.0033811 prot_G01571 [chloroplast] + 0.0118793 prot_G01577 [chloroplast] + 0.00330264 prot_G01630 [chloroplast] + 0.0170967 prot_G01661 [chloroplast] + 0.0112498 prot_G01666 [chloroplast] + 0.00150243 prot_P56781 [chloroplast] + 0.0025454 prot_P56782 [chloroplast] + 0.00239724 prot_P56790 [chloroplast] + 0.00163125 prot_P60129 [chloroplast] + 0.00139477 prot_P61839 [chloroplast] + 0.00161446 prot_P62095 [chloroplast] + 0.00152104 prot_P62100 [chloroplast] + 0.00138054 prot_P62109 [chloroplast] + 0.00172321 prot_P62113 [chloroplast] => O2, oxygen [chloroplast] + 4 H+, proton [thylakoidLumen] + 2 Plastoquinol-9 [chloroplast]. photosystem II (EC 1.10.3.9), encoded by ATIshikawa_CG10010 and ATIshikawa_CG10200 and ATIshikawa_CG10790 and ATIshikawa_CG11170 and ATIshikawa_CG11340 and ATIshikawa_CG11470 and ATIshikawa_1G15610 and ATIshikawa_1G42930 and ATIshikawa_1G60460 and ATIshikawa_1G71010 and ATIshikawa_2G14360 and ATIshikawa_2G29790 and ATIshikawa_3G30240 and ATIshikawa_3G46160 and ATIshikawa_4G14180 and AtCg00070 and AtCg00080 and AtCg00220 and AtCg00300 and AtCg00550 and AtCg00560 and AtCg00570 and AtCg00690 and AtCg00700. KEGG R09503; MetaNetX MNXR112923.
- 2 H2O, water [chloroplast] + 4 H+, proton [chloroplast] + 4 Photon [chloroplast] + 2 Plastoquinone-9 [chloroplast] + 0.00586738 prot_G00210 [chloroplast] + 0.00847227 prot_G00221 [chloroplast] + 0.0043989 prot_G00256 [chloroplast] + 0.00851752 prot_G00338 [chloroplast] + 0.00354605 prot_G00504 [chloroplast] + 0.00411388 prot_G00621 [chloroplast] + 0.00334461 prot_G00713 [chloroplast] + 0.0106049 prot_G00799 [chloroplast] + 0.00747528 prot_G01071 [chloroplast] + 0.0170967 prot_G01548 [chloroplast] + 0.00330264 prot_G01630 [chloroplast] + 0.0254697 prot_G01643 [chloroplast] + 0.0112498 prot_G01666 [chloroplast] + 0.0118793 prot_G01703 [chloroplast] + 0.0033811 prot_G01706 [chloroplast] + 0.00150243 prot_P56781 [chloroplast] + 0.0025454 prot_P56782 [chloroplast] + 0.00239724 prot_P56790 [chloroplast] + 0.00163125 prot_P60129 [chloroplast] + 0.00139477 prot_P61839 [chloroplast] + 0.00161446 prot_P62095 [chloroplast] + 0.00152104 prot_P62100 [chloroplast] + 0.00138054 prot_P62109 [chloroplast] + 0.00172321 prot_P62113 [chloroplast] => O2, oxygen [chloroplast] + 4 H+, proton [thylakoidLumen] + 2 Plastoquinol-9 [chloroplast]. photosystem II (EC 1.10.3.9), encoded by ATIshikawa_CG10140 and ATIshikawa_CG10200 and ATIshikawa_CG10640 and ATIshikawa_CG11170 and ATIshikawa_CG11350 and ATIshikawa_CG11460 and ATIshikawa_1G15610 and ATIshikawa_1G42930 and ATIshikawa_1G60460 and ATIshikawa_1G71010 and ATIshikawa_2G14360 and ATIshikawa_2G29790 and ATIshikawa_3G30240 and ATIshikawa_3G46160 and ATIshikawa_4G14180 and AtCg00070 and AtCg00080 and AtCg00220 and AtCg00300 and AtCg00550 and AtCg00560 and AtCg00570 and AtCg00690 and AtCg00700. KEGG R09503; MetaNetX MNXR112923.
- 2 H2O, water [chloroplast] + 4 H+, proton [chloroplast] + 4 Photon [chloroplast] + 2 Plastoquinone-9 [chloroplast] + 0.00586738 prot_G00210 [chloroplast] + 0.00847227 prot_G00221 [chloroplast] + 0.0043989 prot_G00256 [chloroplast] + 0.00851752 prot_G00338 [chloroplast] + 0.00354605 prot_G00504 [chloroplast] + 0.00411388 prot_G00621 [chloroplast] + 0.00334461 prot_G00713 [chloroplast] + 0.0106049 prot_G00799 [chloroplast] + 0.00747528 prot_G01071 [chloroplast] + 0.0033811 prot_G01571 [chloroplast] + 0.00330264 prot_G01630 [chloroplast] + 0.0254697 prot_G01643 [chloroplast] + 0.0170967 prot_G01661 [chloroplast] + 0.0112498 prot_G01666 [chloroplast] + 0.0118793 prot_G01703 [chloroplast] + 0.00150243 prot_P56781 [chloroplast] + 0.0025454 prot_P56782 [chloroplast] + 0.00239724 prot_P56790 [chloroplast] + 0.00163125 prot_P60129 [chloroplast] + 0.00139477 prot_P61839 [chloroplast] + 0.00161446 prot_P62095 [chloroplast] + 0.00152104 prot_P62100 [chloroplast] + 0.00138054 prot_P62109 [chloroplast] + 0.00172321 prot_P62113 [chloroplast] => O2, oxygen [chloroplast] + 4 H+, proton [thylakoidLumen] + 2 Plastoquinol-9 [chloroplast]. photosystem II (EC 1.10.3.9), encoded by ATIshikawa_CG10140 and ATIshikawa_CG10200 and ATIshikawa_CG10640 and ATIshikawa_CG11170 and ATIshikawa_CG11340 and ATIshikawa_CG11470 and ATIshikawa_1G15610 and ATIshikawa_1G42930 and ATIshikawa_1G60460 and ATIshikawa_1G71010 and ATIshikawa_2G14360 and ATIshikawa_2G29790 and ATIshikawa_3G30240 and ATIshikawa_3G46160 and ATIshikawa_4G14180 and AtCg00070 and AtCg00080 and AtCg00220 and AtCg00300 and AtCg00550 and AtCg00560 and AtCg00570 and AtCg00690 and AtCg00700. KEGG R09503; MetaNetX MNXR112923.
- 2 H2O, water [chloroplast] + 4 H+, proton [chloroplast] + 4 Photon [chloroplast] + 2 Plastoquinone-9 [chloroplast] + 0.00586738 prot_G00210 [chloroplast] + 0.00847227 prot_G00221 [chloroplast] + 0.0043989 prot_G00256 [chloroplast] + 0.00851752 prot_G00338 [chloroplast] + 0.00354605 prot_G00504 [chloroplast] + 0.00411388 prot_G00621 [chloroplast] + 0.00334461 prot_G00713 [chloroplast] + 0.0106049 prot_G00799 [chloroplast] + 0.00747528 prot_G01071 [chloroplast] + 0.0118793 prot_G01573 [chloroplast] + 0.00330264 prot_G01630 [chloroplast] + 0.0254697 prot_G01643 [chloroplast] + 0.0170967 prot_G01661 [chloroplast] + 0.0112498 prot_G01666 [chloroplast] + 0.0033811 prot_G01706 [chloroplast] + 0.00150243 prot_P56781 [chloroplast] + 0.0025454 prot_P56782 [chloroplast] + 0.00239724 prot_P56790 [chloroplast] + 0.00163125 prot_P60129 [chloroplast] + 0.00139477 prot_P61839 [chloroplast] + 0.00161446 prot_P62095 [chloroplast] + 0.00152104 prot_P62100 [chloroplast] + 0.00138054 prot_P62109 [chloroplast] + 0.00172321 prot_P62113 [chloroplast] => O2, oxygen [chloroplast] + 4 H+, proton [thylakoidLumen] + 2 Plastoquinol-9 [chloroplast]. photosystem II (EC 1.10.3.9), encoded by ATIshikawa_CG10200 and ATIshikawa_CG10250 and ATIshikawa_CG10640 and ATIshikawa_CG11170 and ATIshikawa_CG11340 and ATIshikawa_CG11350 and ATIshikawa_1G15610 and ATIshikawa_1G42930 and ATIshikawa_1G60460 and ATIshikawa_1G71010 and ATIshikawa_2G14360 and ATIshikawa_2G29790 and ATIshikawa_3G30240 and ATIshikawa_3G46160 and ATIshikawa_4G14180 and AtCg00070 and AtCg00080 and AtCg00220 and AtCg00300 and AtCg00550 and AtCg00560 and AtCg00570 and AtCg00690 and AtCg00700. KEGG R09503; MetaNetX MNXR112923.
- 2 H2O, water [chloroplast] + 4 H+, proton [chloroplast] + 4 Photon [chloroplast] + 2 Plastoquinone-9 [chloroplast] + 0.00586738 prot_G00210 [chloroplast] + 0.00847227 prot_G00221 [chloroplast] + 0.0043989 prot_G00256 [chloroplast] + 0.00851752 prot_G00338 [chloroplast] + 0.00354605 prot_G00504 [chloroplast] + 0.00411388 prot_G00621 [chloroplast] + 0.00334461 prot_G00713 [chloroplast] + 0.0106049 prot_G00799 [chloroplast] + 0.00747528 prot_G01071 [chloroplast] + 0.0170967 prot_G01548 [chloroplast] + 0.0263364 prot_G01553 [chloroplast] + 0.0033811 prot_G01624 [chloroplast] + 0.00330264 prot_G01630 [chloroplast] + 0.0112498 prot_G01666 [chloroplast] + 0.0118793 prot_G01703 [chloroplast] + 0.00150243 prot_P56781 [chloroplast] + 0.0025454 prot_P56782 [chloroplast] + 0.00239724 prot_P56790 [chloroplast] + 0.00163125 prot_P60129 [chloroplast] + 0.00139477 prot_P61839 [chloroplast] + 0.00161446 prot_P62095 [chloroplast] + 0.00152104 prot_P62100 [chloroplast] + 0.00138054 prot_P62109 [chloroplast] + 0.00172321 prot_P62113 [chloroplast] => O2, oxygen [chloroplast] + 4 H+, proton [thylakoidLumen] + 2 Plastoquinol-9 [chloroplast]. photosystem II (EC 1.10.3.9), encoded by ATIshikawa_CG10140 and ATIshikawa_CG10200 and ATIshikawa_CG10790 and ATIshikawa_CG11170 and ATIshikawa_CG11190 and ATIshikawa_CG11460 and ATIshikawa_1G15610 and ATIshikawa_1G42930 and ATIshikawa_1G60460 and ATIshikawa_1G71010 and ATIshikawa_2G14360 and ATIshikawa_2G29790 and ATIshikawa_3G30240 and ATIshikawa_3G46160 and ATIshikawa_4G14180 and AtCg00070 and AtCg00080 and AtCg00220 and AtCg00300 and AtCg00550 and AtCg00560 and AtCg00570 and AtCg00690 and AtCg00700. KEGG R09503; MetaNetX MNXR112923.
- 2 H2O, water [chloroplast] + 4 H+, proton [chloroplast] + 4 Photon [chloroplast] + 2 Plastoquinone-9 [chloroplast] + 0.00586738 prot_G00210 [chloroplast] + 0.00847227 prot_G00221 [chloroplast] + 0.0043989 prot_G00256 [chloroplast] + 0.00851752 prot_G00338 [chloroplast] + 0.00354605 prot_G00504 [chloroplast] + 0.00411388 prot_G00621 [chloroplast] + 0.00334461 prot_G00713 [chloroplast] + 0.0106049 prot_G00799 [chloroplast] + 0.00747528 prot_G01071 [chloroplast] + 0.0263364 prot_G01553 [chloroplast] + 0.0033811 prot_G01571 [chloroplast] + 0.00330264 prot_G01630 [chloroplast] + 0.0112498 prot_G01666 [chloroplast] + 0.0170967 prot_G01700 [chloroplast] + 0.0118793 prot_G01703 [chloroplast] + 0.00150243 prot_P56781 [chloroplast] + 0.0025454 prot_P56782 [chloroplast] + 0.00239724 prot_P56790 [chloroplast] + 0.00163125 prot_P60129 [chloroplast] + 0.00139477 prot_P61839 [chloroplast] + 0.00161446 prot_P62095 [chloroplast] + 0.00152104 prot_P62100 [chloroplast] + 0.00138054 prot_P62109 [chloroplast] + 0.00172321 prot_P62113 [chloroplast] => O2, oxygen [chloroplast] + 4 H+, proton [thylakoidLumen] + 2 Plastoquinol-9 [chloroplast]. photosystem II (EC 1.10.3.9), encoded by ATIshikawa_CG10140 and ATIshikawa_CG10200 and ATIshikawa_CG10790 and ATIshikawa_CG11170 and ATIshikawa_CG11180 and ATIshikawa_CG11470 and ATIshikawa_1G15610 and ATIshikawa_1G42930 and ATIshikawa_1G60460 and ATIshikawa_1G71010 and ATIshikawa_2G14360 and ATIshikawa_2G29790 and ATIshikawa_3G30240 and ATIshikawa_3G46160 and ATIshikawa_4G14180 and AtCg00070 and AtCg00080 and AtCg00220 and AtCg00300 and AtCg00550 and AtCg00560 and AtCg00570 and AtCg00690 and AtCg00700. KEGG R09503; MetaNetX MNXR112923.
- 2 H2O, water [chloroplast] + 4 H+, proton [chloroplast] + 4 Photon [chloroplast] + 2 Plastoquinone-9 [chloroplast] + 0.00586738 prot_G00210 [chloroplast] + 0.00847227 prot_G00221 [chloroplast] + 0.0043989 prot_G00256 [chloroplast] + 0.00851752 prot_G00338 [chloroplast] + 0.00354605 prot_G00504 [chloroplast] + 0.00411388 prot_G00621 [chloroplast] + 0.00334461 prot_G00713 [chloroplast] + 0.00721216 prot_G01132 [chloroplast] + 0.0106338 prot_G01526 [chloroplast] + 0.0118793 prot_G01573 [chloroplast] + 0.00330264 prot_G01630 [chloroplast] + 0.0254697 prot_G01643 [chloroplast] + 0.0112498 prot_G01666 [chloroplast] + 0.0170967 prot_G01700 [chloroplast] + 0.0033811 prot_G01706 [chloroplast] + 0.00150243 prot_P56781 [chloroplast] + 0.0025454 prot_P56782 [chloroplast] + 0.00239724 prot_P56790 [chloroplast] + 0.00163125 prot_P60129 [chloroplast] + 0.00139477 prot_P61839 [chloroplast] + 0.00161446 prot_P62095 [chloroplast] + 0.00152104 prot_P62100 [chloroplast] + 0.00138054 prot_P62109 [chloroplast] + 0.00172321 prot_P62113 [chloroplast] => O2, oxygen [chloroplast] + 4 H+, proton [thylakoidLumen] + 2 Plastoquinol-9 [chloroplast]. photosystem II (EC 1.10.3.9), encoded by ATIshikawa_CG10200 and ATIshikawa_CG10250 and ATIshikawa_CG10640 and ATIshikawa_CG11170 and ATIshikawa_CG11180 and ATIshikawa_CG11350 and ATIshikawa_1G15610 and ATIshikawa_1G42930 and ATIshikawa_1G60460 and ATIshikawa_1G71010 and ATIshikawa_2G14360 and ATIshikawa_2G29790 and ATIshikawa_3G30240 and ATIshikawa_4G28850 and ATIshikawa_5G64990 and AtCg00070 and AtCg00080 and AtCg00220 and AtCg00300 and AtCg00550 and AtCg00560 and AtCg00570 and AtCg00690 and AtCg00700. KEGG R09503; MetaNetX MNXR112923.
- 2 H2O, water [chloroplast] + 4 H+, proton [chloroplast] + 4 Photon [chloroplast] + 2 Plastoquinone-9 [chloroplast] + 0.00586738 prot_G00210 [chloroplast] + 0.00847227 prot_G00221 [chloroplast] + 0.0043989 prot_G00256 [chloroplast] + 0.00851752 prot_G00338 [chloroplast] + 0.00354605 prot_G00504 [chloroplast] + 0.00411388 prot_G00621 [chloroplast] + 0.00334461 prot_G00713 [chloroplast] + 0.0106049 prot_G00799 [chloroplast] + 0.00747528 prot_G01071 [chloroplast] + 0.0170967 prot_G01548 [chloroplast] + 0.0033811 prot_G01571 [chloroplast] + 0.00330264 prot_G01630 [chloroplast] + 0.0112498 prot_G01666 [chloroplast] + 0.0118793 prot_G01703 [chloroplast] + 0.0254697 prot_G01707 [chloroplast] + 0.00150243 prot_P56781 [chloroplast] + 0.0025454 prot_P56782 [chloroplast] + 0.00239724 prot_P56790 [chloroplast] + 0.00163125 prot_P60129 [chloroplast] + 0.00139477 prot_P61839 [chloroplast] + 0.00161446 prot_P62095 [chloroplast] + 0.00152104 prot_P62100 [chloroplast] + 0.00138054 prot_P62109 [chloroplast] + 0.00172321 prot_P62113 [chloroplast] => O2, oxygen [chloroplast] + 4 H+, proton [thylakoidLumen] + 2 Plastoquinol-9 [chloroplast]. photosystem II (EC 1.10.3.9), encoded by ATIshikawa_CG10140 and ATIshikawa_CG10200 and ATIshikawa_CG10510 and ATIshikawa_CG11170 and ATIshikawa_CG11460 and ATIshikawa_CG11470 and ATIshikawa_1G15610 and ATIshikawa_1G42930 and ATIshikawa_1G60460 and ATIshikawa_1G71010 and ATIshikawa_2G14360 and ATIshikawa_2G29790 and ATIshikawa_3G30240 and ATIshikawa_3G46160 and ATIshikawa_4G14180 and AtCg00070 and AtCg00080 and AtCg00220 and AtCg00300 and AtCg00550 and AtCg00560 and AtCg00570 and AtCg00690 and AtCg00700. KEGG R09503; MetaNetX MNXR112923.
- 2 H2O, water [chloroplast] + 4 H+, proton [chloroplast] + 4 Photon [chloroplast] + 2 Plastoquinone-9 [chloroplast] + 0.00586738 prot_G00210 [chloroplast] + 0.00847227 prot_G00221 [chloroplast] + 0.0043989 prot_G00256 [chloroplast] + 0.00851752 prot_G00338 [chloroplast] + 0.00354605 prot_G00504 [chloroplast] + 0.00411388 prot_G00621 [chloroplast] + 0.00334461 prot_G00713 [chloroplast] + 0.0106049 prot_G00799 [chloroplast] + 0.00747528 prot_G01071 [chloroplast] + 0.0170967 prot_G01548 [chloroplast] + 0.0033811 prot_G01571 [chloroplast] + 0.0118793 prot_G01577 [chloroplast] + 0.00330264 prot_G01630 [chloroplast] + 0.0254697 prot_G01643 [chloroplast] + 0.0112498 prot_G01666 [chloroplast] + 0.00150243 prot_P56781 [chloroplast] + 0.0025454 prot_P56782 [chloroplast] + 0.00239724 prot_P56790 [chloroplast] + 0.00163125 prot_P60129 [chloroplast] + 0.00139477 prot_P61839 [chloroplast] + 0.00161446 prot_P62095 [chloroplast] + 0.00152104 prot_P62100 [chloroplast] + 0.00138054 prot_P62109 [chloroplast] + 0.00172321 prot_P62113 [chloroplast] => O2, oxygen [chloroplast] + 4 H+, proton [thylakoidLumen] + 2 Plastoquinol-9 [chloroplast]. photosystem II (EC 1.10.3.9), encoded by ATIshikawa_CG10010 and ATIshikawa_CG10200 and ATIshikawa_CG10640 and ATIshikawa_CG11170 and ATIshikawa_CG11460 and ATIshikawa_CG11470 and ATIshikawa_1G15610 and ATIshikawa_1G42930 and ATIshikawa_1G60460 and ATIshikawa_1G71010 and ATIshikawa_2G14360 and ATIshikawa_2G29790 and ATIshikawa_3G30240 and ATIshikawa_3G46160 and ATIshikawa_4G14180 and AtCg00070 and AtCg00080 and AtCg00220 and AtCg00300 and AtCg00550 and AtCg00560 and AtCg00570 and AtCg00690 and AtCg00700. KEGG R09503; MetaNetX MNXR112923.
- 2 H2O, water [chloroplast] + 4 H+, proton [chloroplast] + 4 Photon [chloroplast] + 2 Plastoquinone-9 [chloroplast] + 0.00586738 prot_G00210 [chloroplast] + 0.00847227 prot_G00221 [chloroplast] + 0.0043989 prot_G00256 [chloroplast] + 0.00851752 prot_G00338 [chloroplast] + 0.00354605 prot_G00504 [chloroplast] + 0.00411388 prot_G00621 [chloroplast] + 0.00334461 prot_G00713 [chloroplast] + 0.0106049 prot_G00799 [chloroplast] + 0.00747528 prot_G01071 [chloroplast] + 0.0263364 prot_G01553 [chloroplast] + 0.0118793 prot_G01573 [chloroplast] + 0.0033811 prot_G01624 [chloroplast] + 0.00330264 prot_G01630 [chloroplast] + 0.0170967 prot_G01661 [chloroplast] + 0.0112498 prot_G01666 [chloroplast] + 0.00150243 prot_P56781 [chloroplast] + 0.0025454 prot_P56782 [chloroplast] + 0.00239724 prot_P56790 [chloroplast] + 0.00163125 prot_P60129 [chloroplast] + 0.00139477 prot_P61839 [chloroplast] + 0.00161446 prot_P62095 [chloroplast] + 0.00152104 prot_P62100 [chloroplast] + 0.00138054 prot_P62109 [chloroplast] + 0.00172321 prot_P62113 [chloroplast] => O2, oxygen [chloroplast] + 4 H+, proton [thylakoidLumen] + 2 Plastoquinol-9 [chloroplast]. photosystem II (EC 1.10.3.9), encoded by ATIshikawa_CG10200 and ATIshikawa_CG10250 and ATIshikawa_CG10790 and ATIshikawa_CG11170 and ATIshikawa_CG11190 and ATIshikawa_CG11340 and ATIshikawa_1G15610 and ATIshikawa_1G42930 and ATIshikawa_1G60460 and ATIshikawa_1G71010 and ATIshikawa_2G14360 and ATIshikawa_2G29790 and ATIshikawa_3G30240 and ATIshikawa_3G46160 and ATIshikawa_4G14180 and AtCg00070 and AtCg00080 and AtCg00220 and AtCg00300 and AtCg00550 and AtCg00560 and AtCg00570 and AtCg00690 and AtCg00700. KEGG R09503; MetaNetX MNXR112923.
- 2 H2O, water [chloroplast] + 4 H+, proton [chloroplast] + 4 Photon [chloroplast] + 2 Plastoquinone-9 [chloroplast] + 0.00586738 prot_G00210 [chloroplast] + 0.00847227 prot_G00221 [chloroplast] + 0.0043989 prot_G00256 [chloroplast] + 0.00851752 prot_G00338 [chloroplast] + 0.00354605 prot_G00504 [chloroplast] + 0.00411388 prot_G00621 [chloroplast] + 0.00334461 prot_G00713 [chloroplast] + 0.0106049 prot_G00799 [chloroplast] + 0.00747528 prot_G01071 [chloroplast] + 0.0263364 prot_G01553 [chloroplast] + 0.0118793 prot_G01573 [chloroplast] + 0.00330264 prot_G01630 [chloroplast] + 0.0112498 prot_G01666 [chloroplast] + 0.0170967 prot_G01700 [chloroplast] + 0.0033811 prot_G01706 [chloroplast] + 0.00150243 prot_P56781 [chloroplast] + 0.0025454 prot_P56782 [chloroplast] + 0.00239724 prot_P56790 [chloroplast] + 0.00163125 prot_P60129 [chloroplast] + 0.00139477 prot_P61839 [chloroplast] + 0.00161446 prot_P62095 [chloroplast] + 0.00152104 prot_P62100 [chloroplast] + 0.00138054 prot_P62109 [chloroplast] + 0.00172321 prot_P62113 [chloroplast] => O2, oxygen [chloroplast] + 4 H+, proton [thylakoidLumen] + 2 Plastoquinol-9 [chloroplast]. photosystem II (EC 1.10.3.9), encoded by ATIshikawa_CG10200 and ATIshikawa_CG10250 and ATIshikawa_CG10790 and ATIshikawa_CG11170 and ATIshikawa_CG11180 and ATIshikawa_CG11350 and ATIshikawa_1G15610 and ATIshikawa_1G42930 and ATIshikawa_1G60460 and ATIshikawa_1G71010 and ATIshikawa_2G14360 and ATIshikawa_2G29790 and ATIshikawa_3G30240 and ATIshikawa_3G46160 and ATIshikawa_4G14180 and AtCg00070 and AtCg00080 and AtCg00220 and AtCg00300 and AtCg00550 and AtCg00560 and AtCg00570 and AtCg00690 and AtCg00700. KEGG R09503; MetaNetX MNXR112923.
- 2 H2O, water [chloroplast] + 4 H+, proton [chloroplast] + 4 Photon [chloroplast] + 2 Plastoquinone-9 [chloroplast] + 0.00586738 prot_G00210 [chloroplast] + 0.00847227 prot_G00221 [chloroplast] + 0.0043989 prot_G00256 [chloroplast] + 0.00851752 prot_G00338 [chloroplast] + 0.00354605 prot_G00504 [chloroplast] + 0.00411388 prot_G00621 [chloroplast] + 0.00334461 prot_G00713 [chloroplast] + 0.0106049 prot_G00799 [chloroplast] + 0.00747528 prot_G01071 [chloroplast] + 0.0170967 prot_G01548 [chloroplast] + 0.0118793 prot_G01573 [chloroplast] + 0.00330264 prot_G01630 [chloroplast] + 0.0112498 prot_G01666 [chloroplast] + 0.0033811 prot_G01706 [chloroplast] + 0.0254697 prot_G01707 [chloroplast] + 0.00150243 prot_P56781 [chloroplast] + 0.0025454 prot_P56782 [chloroplast] + 0.00239724 prot_P56790 [chloroplast] + 0.00163125 prot_P60129 [chloroplast] + 0.00139477 prot_P61839 [chloroplast] + 0.00161446 prot_P62095 [chloroplast] + 0.00152104 prot_P62100 [chloroplast] + 0.00138054 prot_P62109 [chloroplast] + 0.00172321 prot_P62113 [chloroplast] => O2, oxygen [chloroplast] + 4 H+, proton [thylakoidLumen] + 2 Plastoquinol-9 [chloroplast]. photosystem II (EC 1.10.3.9), encoded by ATIshikawa_CG10200 and ATIshikawa_CG10250 and ATIshikawa_CG10510 and ATIshikawa_CG11170 and ATIshikawa_CG11350 and ATIshikawa_CG11460 and ATIshikawa_1G15610 and ATIshikawa_1G42930 and ATIshikawa_1G60460 and ATIshikawa_1G71010 and ATIshikawa_2G14360 and ATIshikawa_2G29790 and ATIshikawa_3G30240 and ATIshikawa_3G46160 and ATIshikawa_4G14180 and AtCg00070 and AtCg00080 and AtCg00220 and AtCg00300 and AtCg00550 and AtCg00560 and AtCg00570 and AtCg00690 and AtCg00700. KEGG R09503; MetaNetX MNXR112923.
- 2 H2O, water [chloroplast] + 4 H+, proton [chloroplast] + 4 Photon [chloroplast] + 2 Plastoquinone-9 [chloroplast] + 0.00586738 prot_G00210 [chloroplast] + 0.00847227 prot_G00221 [chloroplast] + 0.0043989 prot_G00256 [chloroplast] + 0.00851752 prot_G00338 [chloroplast] + 0.00354605 prot_G00504 [chloroplast] + 0.00411388 prot_G00621 [chloroplast] + 0.00334461 prot_G00713 [chloroplast] + 0.0106049 prot_G00799 [chloroplast] + 0.00747528 prot_G01071 [chloroplast] + 0.0033811 prot_G01571 [chloroplast] + 0.0118793 prot_G01573 [chloroplast] + 0.00330264 prot_G01630 [chloroplast] + 0.0170967 prot_G01661 [chloroplast] + 0.0112498 prot_G01666 [chloroplast] + 0.0254697 prot_G01707 [chloroplast] + 0.00150243 prot_P56781 [chloroplast] + 0.0025454 prot_P56782 [chloroplast] + 0.00239724 prot_P56790 [chloroplast] + 0.00163125 prot_P60129 [chloroplast] + 0.00139477 prot_P61839 [chloroplast] + 0.00161446 prot_P62095 [chloroplast] + 0.00152104 prot_P62100 [chloroplast] + 0.00138054 prot_P62109 [chloroplast] + 0.00172321 prot_P62113 [chloroplast] => O2, oxygen [chloroplast] + 4 H+, proton [thylakoidLumen] + 2 Plastoquinol-9 [chloroplast]. photosystem II (EC 1.10.3.9), encoded by ATIshikawa_CG10200 and ATIshikawa_CG10250 and ATIshikawa_CG10510 and ATIshikawa_CG11170 and ATIshikawa_CG11340 and ATIshikawa_CG11470 and ATIshikawa_1G15610 and ATIshikawa_1G42930 and ATIshikawa_1G60460 and ATIshikawa_1G71010 and ATIshikawa_2G14360 and ATIshikawa_2G29790 and ATIshikawa_3G30240 and ATIshikawa_3G46160 and ATIshikawa_4G14180 and AtCg00070 and AtCg00080 and AtCg00220 and AtCg00300 and AtCg00550 and AtCg00560 and AtCg00570 and AtCg00690 and AtCg00700. KEGG R09503; MetaNetX MNXR112923.
- 2 H2O, water [chloroplast] + 4 H+, proton [chloroplast] + 4 Photon [chloroplast] + 2 Plastoquinone-9 [chloroplast] + 0.00586738 prot_G00210 [chloroplast] + 0.00847227 prot_G00221 [chloroplast] + 0.0043989 prot_G00256 [chloroplast] + 0.00851752 prot_G00338 [chloroplast] + 0.00354605 prot_G00504 [chloroplast] + 0.00411388 prot_G00621 [chloroplast] + 0.00334461 prot_G00713 [chloroplast] + 0.0106049 prot_G00799 [chloroplast] + 0.00747528 prot_G01071 [chloroplast] + 0.0170967 prot_G01548 [chloroplast] + 0.0118793 prot_G01573 [chloroplast] + 0.0033811 prot_G01624 [chloroplast] + 0.00330264 prot_G01630 [chloroplast] + 0.0254697 prot_G01643 [chloroplast] + 0.0112498 prot_G01666 [chloroplast] + 0.00150243 prot_P56781 [chloroplast] + 0.0025454 prot_P56782 [chloroplast] + 0.00239724 prot_P56790 [chloroplast] + 0.00163125 prot_P60129 [chloroplast] + 0.00139477 prot_P61839 [chloroplast] + 0.00161446 prot_P62095 [chloroplast] + 0.00152104 prot_P62100 [chloroplast] + 0.00138054 prot_P62109 [chloroplast] + 0.00172321 prot_P62113 [chloroplast] => O2, oxygen [chloroplast] + 4 H+, proton [thylakoidLumen] + 2 Plastoquinol-9 [chloroplast]. photosystem II (EC 1.10.3.9), encoded by ATIshikawa_CG10200 and ATIshikawa_CG10250 and ATIshikawa_CG10640 and ATIshikawa_CG11170 and ATIshikawa_CG11190 and ATIshikawa_CG11460 and ATIshikawa_1G15610 and ATIshikawa_1G42930 and ATIshikawa_1G60460 and ATIshikawa_1G71010 and ATIshikawa_2G14360 and ATIshikawa_2G29790 and ATIshikawa_3G30240 and ATIshikawa_3G46160 and ATIshikawa_4G14180 and AtCg00070 and AtCg00080 and AtCg00220 and AtCg00300 and AtCg00550 and AtCg00560 and AtCg00570 and AtCg00690 and AtCg00700. KEGG R09503; MetaNetX MNXR112923.
- 2 H2O, water [chloroplast] + 4 H+, proton [chloroplast] + 4 Photon [chloroplast] + 2 Plastoquinone-9 [chloroplast] + 0.00586738 prot_G00210 [chloroplast] + 0.00847227 prot_G00221 [chloroplast] + 0.0043989 prot_G00256 [chloroplast] + 0.00851752 prot_G00338 [chloroplast] + 0.00354605 prot_G00504 [chloroplast] + 0.00411388 prot_G00621 [chloroplast] + 0.00334461 prot_G00713 [chloroplast] + 0.0106049 prot_G00799 [chloroplast] + 0.00747528 prot_G01071 [chloroplast] + 0.0033811 prot_G01571 [chloroplast] + 0.0118793 prot_G01573 [chloroplast] + 0.00330264 prot_G01630 [chloroplast] + 0.0254697 prot_G01643 [chloroplast] + 0.0112498 prot_G01666 [chloroplast] + 0.0170967 prot_G01700 [chloroplast] + 0.00150243 prot_P56781 [chloroplast] + 0.0025454 prot_P56782 [chloroplast] + 0.00239724 prot_P56790 [chloroplast] + 0.00163125 prot_P60129 [chloroplast] + 0.00139477 prot_P61839 [chloroplast] + 0.00161446 prot_P62095 [chloroplast] + 0.00152104 prot_P62100 [chloroplast] + 0.00138054 prot_P62109 [chloroplast] + 0.00172321 prot_P62113 [chloroplast] => O2, oxygen [chloroplast] + 4 H+, proton [thylakoidLumen] + 2 Plastoquinol-9 [chloroplast]. photosystem II (EC 1.10.3.9), encoded by ATIshikawa_CG10200 and ATIshikawa_CG10250 and ATIshikawa_CG10640 and ATIshikawa_CG11170 and ATIshikawa_CG11180 and ATIshikawa_CG11470 and ATIshikawa_1G15610 and ATIshikawa_1G42930 and ATIshikawa_1G60460 and ATIshikawa_1G71010 and ATIshikawa_2G14360 and ATIshikawa_2G29790 and ATIshikawa_3G30240 and ATIshikawa_3G46160 and ATIshikawa_4G14180 and AtCg00070 and AtCg00080 and AtCg00220 and AtCg00300 and AtCg00550 and AtCg00560 and AtCg00570 and AtCg00690 and AtCg00700. KEGG R09503; MetaNetX MNXR112923.
- 2 H2O, water [chloroplast] + 4 H+, proton [chloroplast] + 4 Photon [chloroplast] + 2 Plastoquinone-9 [chloroplast] + 0.00586738 prot_G00210 [chloroplast] + 0.00847227 prot_G00221 [chloroplast] + 0.0043989 prot_G00256 [chloroplast] + 0.00851752 prot_G00338 [chloroplast] + 0.00354605 prot_G00504 [chloroplast] + 0.00411388 prot_G00621 [chloroplast] + 0.00334461 prot_G00713 [chloroplast] + 0.0106049 prot_G00799 [chloroplast] + 0.00747528 prot_G01071 [chloroplast] + 0.0170967 prot_G01548 [chloroplast] + 0.0033811 prot_G01571 [chloroplast] + 0.00330264 prot_G01630 [chloroplast] + 0.0254391 prot_G01638 [chloroplast] + 0.0112498 prot_G01666 [chloroplast] + 0.0118793 prot_G01703 [chloroplast] + 0.00150243 prot_P56781 [chloroplast] + 0.0025454 prot_P56782 [chloroplast] + 0.00239724 prot_P56790 [chloroplast] + 0.00163125 prot_P60129 [chloroplast] + 0.00139477 prot_P61839 [chloroplast] + 0.00161446 prot_P62095 [chloroplast] + 0.00152104 prot_P62100 [chloroplast] + 0.00138054 prot_P62109 [chloroplast] + 0.00172321 prot_P62113 [chloroplast] => O2, oxygen [chloroplast] + 4 H+, proton [thylakoidLumen] + 2 Plastoquinol-9 [chloroplast]. photosystem II (EC 1.10.3.9), encoded by ATIshikawa_CG10140 and ATIshikawa_CG10200 and ATIshikawa_CG10440 and ATIshikawa_CG11170 and ATIshikawa_CG11460 and ATIshikawa_CG11470 and ATIshikawa_1G15610 and ATIshikawa_1G42930 and ATIshikawa_1G60460 and ATIshikawa_1G71010 and ATIshikawa_2G14360 and ATIshikawa_2G29790 and ATIshikawa_3G30240 and ATIshikawa_3G46160 and ATIshikawa_4G14180 and AtCg00070 and AtCg00080 and AtCg00220 and AtCg00300 and AtCg00550 and AtCg00560 and AtCg00570 and AtCg00690 and AtCg00700. KEGG R09503; MetaNetX MNXR112923.
- 2 H2O, water [chloroplast] + 4 H+, proton [chloroplast] + 4 Photon [chloroplast] + 2 Plastoquinone-9 [chloroplast] + 0.00586738 prot_G00210 [chloroplast] + 0.00847227 prot_G00221 [chloroplast] + 0.0043989 prot_G00256 [chloroplast] + 0.00851752 prot_G00338 [chloroplast] + 0.00354605 prot_G00504 [chloroplast] + 0.00411388 prot_G00621 [chloroplast] + 0.00334461 prot_G00713 [chloroplast] + 0.0106049 prot_G00799 [chloroplast] + 0.00747528 prot_G01071 [chloroplast] + 0.0170967 prot_G01548 [chloroplast] + 0.0118793 prot_G01573 [chloroplast] + 0.00330264 prot_G01630 [chloroplast] + 0.0254391 prot_G01638 [chloroplast] + 0.0112498 prot_G01666 [chloroplast] + 0.0033811 prot_G01706 [chloroplast] + 0.00150243 prot_P56781 [chloroplast] + 0.0025454 prot_P56782 [chloroplast] + 0.00239724 prot_P56790 [chloroplast] + 0.00163125 prot_P60129 [chloroplast] + 0.00139477 prot_P61839 [chloroplast] + 0.00161446 prot_P62095 [chloroplast] + 0.00152104 prot_P62100 [chloroplast] + 0.00138054 prot_P62109 [chloroplast] + 0.00172321 prot_P62113 [chloroplast] => O2, oxygen [chloroplast] + 4 H+, proton [thylakoidLumen] + 2 Plastoquinol-9 [chloroplast]. photosystem II (EC 1.10.3.9), encoded by ATIshikawa_CG10200 and ATIshikawa_CG10250 and ATIshikawa_CG10440 and ATIshikawa_CG11170 and ATIshikawa_CG11350 and ATIshikawa_CG11460 and ATIshikawa_1G15610 and ATIshikawa_1G42930 and ATIshikawa_1G60460 and ATIshikawa_1G71010 and ATIshikawa_2G14360 and ATIshikawa_2G29790 and ATIshikawa_3G30240 and ATIshikawa_3G46160 and ATIshikawa_4G14180 and AtCg00070 and AtCg00080 and AtCg00220 and AtCg00300 and AtCg00550 and AtCg00560 and AtCg00570 and AtCg00690 and AtCg00700. KEGG R09503; MetaNetX MNXR112923.